Pathway: Pinene, camphor and geraniol degradation - Magnetospirillum sp. ME-1
KEGG pathway magn00907
Organism: Magnetospirillum sp. ME-1 (Prokaryotes > Bacteria > Alphaproteobacteria > Magnetospirillum)
Genes are placed on KEGG's reference pathway by orthology. The organism may not use every step.
Class: Metabolism > Metabolism of terpenoids and polyketides

Reactions:
3-Hydroxy-3-(4-methylpent-3-en-1-yl)glutaryl-CoA => 7-Methyl-3-oxo-6-octenoyl-CoA. 3-Hydroxy-3-(4-methylpent-3-en-1-yl)glutaryl-CoA <=> 7-Methyl-3-oxo-6-octenoyl-CoA + Acetate (R08090, EC 4.1.3.4). Catalysed by hydroxymethylglutaryl-CoA lyase: WV31_02760.
7-Methyl-3-oxo-6-octenoyl-CoA => 5-Methylhex-4-enoyl-CoA. 7-Methyl-3-oxo-6-octenoyl-CoA + CoA <=> 5-Methylhex-4-enoyl-CoA + Acetyl-CoA (R08091, EC 2.3.1.16). Catalysed by acetyl-CoA acyltransferase: WV31_20635.
(2E)-5-Methylhexa-2,4-dienoyl-CoA => 3-Hydroxy-5-methylhex-4-enoyl-CoA. (2E)-5-Methylhexa-2,4-dienoyl-CoA + H2O <=> 3-Hydroxy-5-methylhex-4-enoyl-CoA (R08093, EC 4.2.1.17). Catalysed by enoyl-CoA hydratase: WV31_02905, WV31_06275.
5-Methyl-3-oxo-4-hexenoyl-CoA => 3-Methylcrotonyl-CoA. 5-Methyl-3-oxo-4-hexenoyl-CoA + CoA <=> 3-Methylcrotonyl-CoA + Acetyl-CoA (R08095, EC 2.3.1.16). Catalysed by acetyl-CoA acyltransferase: WV31_20635.
cis-2-Methyl-5-isopropylhexa-2,5-dienoyl-CoA => 3-Hydroxy-2,6-dimethyl-5-methylene-heptanoyl-CoA. cis-2-Methyl-5-isopropylhexa-2,5-dienoyl-CoA + H2O <=> 3-Hydroxy-2,6-dimethyl-5-methylene-heptanoyl-CoA (R06411, EC 4.2.1.17). Catalysed by enoyl-CoA hydratase: WV31_02905, WV31_06275.
trans-2-Methyl-5-isopropylhexa-2,5-dienoyl-CoA => 3-Hydroxy-2,6-dimethyl-5-methylene-heptanoyl-CoA. trans-2-Methyl-5-isopropylhexa-2,5-dienoyl-CoA + H2O <=> 3-Hydroxy-2,6-dimethyl-5-methylene-heptanoyl-CoA (R06412, EC 4.2.1.17). Catalysed by enoyl-CoA hydratase: WV31_02905, WV31_06275.
